Reactions with no subsystem in an organism or community that the file does not name (part 1 of 15)
Subsystem of gmx (ericamanga/SoybeanSeedModel), a genome-scale metabolic model of an organism or community that the file does not name. It holds 2664 reactions and 6118 genes.

1. +-BORNEOL-DEHYDROGENASE-RXN
   NAD + (+)-borneol -> H+ + NADH + (+)-camphor  (cytosol)
   Genes: GLYMA.12G092600 or GLYMA.12G092900 or GLYMA.11G180800 or GLYMA.03G113200 or GLYMA.15G211300 or GLYMA.12G092800

2. +-NEOMENTHOL-DEHYDROGENASE-RXN
   (+)-neomenthol + NADP+ -> H+ + NADPH + (-)-menthone  (cytosol)
   Genes: GLYMA.18G236500 or GLYMA.04G202700 or GLYMA.02G138300 or GLYMA.07G074600 or GLYMA.09G262500 or GLYMA.07G073900 or GLYMA.05G199500 or GLYMA.07G073800 or GLYMA.06G162800 or GLYMA.09G262600 or GLYMA.03G014300 or GLYMA.07G074100 or GLYMA.09G262800 or GLYMA.19G070300 or GLYMA.18G229700 or GLYMA.18G229400 or GLYMA.03G014500 or GLYMA.07G206900 or GLYMA.08G007000 or GLYMA.03G014400 or GLYMA.07G074400

3. RXN-5163
   NADP+ + (-)-menthone -> H+ + NADPH + (+)-pulegone  (cytosol)
   Genes: GLYMA.08G235500 or GLYMA.20G101300 or GLYMA.07G211500

4. --MENTHOL-DEHYDROGENASE-RXN
   NADP+ + (-)-menthol -> H+ + NADPH + (-)-menthone  (cytosol)
   Genes: GLYMA.07G074400 or GLYMA.07G073800 or GLYMA.03G014300 or GLYMA.09G262600 or GLYMA.18G229400 or GLYMA.07G073900 or GLYMA.09G262500 or GLYMA.18G229700 or GLYMA.03G014400 or GLYMA.07G206900 or GLYMA.07G074600 or GLYMA.02G138300 or GLYMA.07G074100 or GLYMA.19G070300 or GLYMA.03G014500 or GLYMA.09G262800 or GLYMA.18G236500

5. 1.1.1.210-RXN
   NADP+ + 5-alpha;-androstan-3beta;,17beta;-diol -> H+ + NADPH + 5-alpha;-dihydrotestosterone  (cytosol)
   Genes: GLYMA.03G066800 or GLYMA.09G229500 or GLYMA.12G006800 or GLYMA.03G066600 or GLYMA.01G102500 or GLYMA.01G102900 or GLYMA.03G070100 or GLYMA.01G102600 or GLYMA.18G187600 or GLYMA.07G137200 or GLYMA.03G066700 or GLYMA.18G187900

6. 1.1.1.248-RXN
   NADP+ + salutaridinol -> H+ + NADPH + salutaridine  (cytosol)
   Genes: GLYMA.13G006000

7. 1.1.1.268-RXN
   NAD + 2-(R)-hydroxypropyl-CoM -> H+ + NADH + 2-oxopropyl-CoM  (cytosol)
   Genes: GLYMA.12G092800

8. 1.1.1.51-RXN
   NAD + testosterone -> H+ + NADH + androst-4-ene-3,17-dione  (cytosol)
   Genes: GLYMA.03G222600 or GLYMA.19G219800 or GLYMA.03G222700

9. 1.1.3.37-RXN
   oxygen + D-arabinono-1,4-lactone -> hydrogen peroxide + dehydro-D-arabinono-1,4-lactone  (cytosol)
   Genes: GLYMA.19G259400 or GLYMA.16G020100 or GLYMA.17G195100 or GLYMA.16G020000 or GLYMA.07G050900 or GLYMA.19G259300 or GLYMA.16G019900 or GLYMA.03G260600

10. 1.14.13.117-RXN
   2 H+ + 2 NADPH + 2 oxygen + L-Isoleucine -> 2 NADP+ + CO2 + (E)-2-methylbutanal oxime + 3 H2O  (cytosol)
   Genes: GLYMA.20G065100 or GLYMA.18G052200 or GLYMA.13G051600 or GLYMA.11G197400 or GLYMA.11G197800 or GLYMA.20G065000 or GLYMA.11G197300

11. 1.14.13.118-RXN
   2 H+ + 2 NADPH + 2 oxygen + L-Valine -> 2 NADP+ + CO2 + 3 H2O + (E)-2-methylpropanal-oxime  (cytosol)
   Genes: GLYMA.20G065100 or GLYMA.18G052200 or GLYMA.13G051600 or GLYMA.11G197400 or GLYMA.11G197800 or GLYMA.20G065000 or GLYMA.11G197300

12. 2-methylpropanal-oxime cis-trans isomerase
   (E)-2-methylpropanal-oxime <-> (Z)-2-methylpropanal-oxime  (cytosol)
   Genes: GLYMA.20G065100 or GLYMA.18G052200 or GLYMA.13G051600 or GLYMA.11G197400 or GLYMA.11G197800 or GLYMA.20G065000 or GLYMA.11G197300

13. RXN-5081
   (Z)-2-methylpropanal-oxime -> H2O + 2-methylpropionitrile  (cytosol)

14. RXN-5082
   H+ + NADPH + oxygen + 2-methylpropionitrile -> NADP+ + H2O + acetone cyanohydrin  (cytosol)

15. LINAMARIN-SYNTHASE-RXN
   UDP-alpha;-D-glucose + acetone cyanohydrin -> H+ + UDP + linamarin  (cytosol)

16. methylsterol monooxygenase
   H+ + NADPH + oxygen + 4,4-dimethyl-5alpha;-cholest-7-en-3beta;-ol -> NADP+ + H2O + 4beta;-hydroxymethyl-4alpha;-methyl-5alpha;-cholest-7-en-3beta;-ol  (cytosol)
   Genes: GLYMA.02G030900 or GLYMA.01G035200 or GLYMA.01G035100 or GLYMA.09G269200 or GLYMA.05G053300 or GLYMA.05G069500 or GLYMA.17G135800

17. methylsterol monooxygenase
   H+ + NADPH + oxygen + 4beta;-hydroxymethyl-4alpha;-methyl-5alpha;-cholest-7-en-3beta;-ol -> NADP+ + 2 H2O + 3beta;-hydroxy-4beta;-methyl-5alpha;-cholest-7-ene-4alpha;-carbaldehyde  (cytosol)
   Genes: GLYMA.02G030900 or GLYMA.01G035200 or GLYMA.01G035100 or GLYMA.09G269200 or GLYMA.05G053300 or GLYMA.05G069500 or GLYMA.17G135800

18. methylsterol monooxygenase
   NADPH + oxygen + 3beta;-hydroxy-4beta;-methyl-5alpha;-cholest-7-ene-4alpha;-carbaldehyde -> NADP+ + 3beta-hydroxy-4beta-methyl-5alpha-cholest-7-ene-4alpha-carboxylate + H2O  (cytosol)
   Genes: GLYMA.02G030900 or GLYMA.01G035200 or GLYMA.01G035100 or GLYMA.09G269200 or GLYMA.05G053300 or GLYMA.05G069500 or GLYMA.17G135800

19. 1.1.1.170-RXN
   NADP+ + 3beta-hydroxy-4beta-methyl-5alpha-cholest-7-ene-4alpha-carboxylate -> NADPH + 4-ALPHA-METHYL-5-ALPHA-CHOLEST-7-EN-3-ON_c + CO2  (cytosol)
   Genes: GLYMA.07G107800 or GLYMA.06G058200 or GLYMA.03G002500 or GLYMA.07G143400 or GLYMA.12G159100 or GLYMA.14G223900 or GLYMA.17G262100

20. 1.1.1.170-RXN
   NAD + 3beta-hydroxy-4beta-methyl-5alpha-cholest-7-ene-4alpha-carboxylate -> NADH + 4-ALPHA-METHYL-5-ALPHA-CHOLEST-7-EN-3-ON_c + CO2  (cytosol)
   Genes: GLYMA.07G107800 or GLYMA.06G058200 or GLYMA.03G002500 or GLYMA.07G143400 or GLYMA.12G159100 or GLYMA.14G223900 or GLYMA.17G262100

21. methylsterol monooxygenase
   NADH + oxygen + 3beta;-hydroxy-4beta;-methyl-5alpha;-cholest-7-ene-4alpha;-carbaldehyde -> NAD + 3beta-hydroxy-4beta-methyl-5alpha-cholest-7-ene-4alpha-carboxylate + H2O  (cytosol)
   Genes: GLYMA.02G030900 or GLYMA.01G035200 or GLYMA.01G035100 or GLYMA.09G269200 or GLYMA.05G053300 or GLYMA.05G069500 or GLYMA.17G135800

22. methylsterol monooxygenase
   H+ + NADH + oxygen + 4beta;-hydroxymethyl-4alpha;-methyl-5alpha;-cholest-7-en-3beta;-ol -> NAD + 2 H2O + 3beta;-hydroxy-4beta;-methyl-5alpha;-cholest-7-ene-4alpha;-carbaldehyde  (cytosol)
   Genes: GLYMA.02G030900 or GLYMA.01G035200 or GLYMA.01G035100 or GLYMA.09G269200 or GLYMA.05G053300 or GLYMA.05G069500 or GLYMA.17G135800

23. methylsterol monooxygenase
   H+ + NADH + oxygen + 4,4-dimethyl-5alpha;-cholest-7-en-3beta;-ol -> NAD + H2O + 4beta;-hydroxymethyl-4alpha;-methyl-5alpha;-cholest-7-en-3beta;-ol  (cytosol)
   Genes: GLYMA.02G030900 or GLYMA.01G035200 or GLYMA.01G035100 or GLYMA.09G269200 or GLYMA.05G053300 or GLYMA.05G069500 or GLYMA.17G135800

24. 1.14.13.73-RXN
   H+ + NADPH + oxygen + tabersonine -> NADP+ + H2O + 16-hydroxytabersonine  (cytosol)
   Genes: GLYMA.14G015000 or GLYMA.05G152600

25. 1.14.13.77-RXN
   H+ + NADPH + oxygen + taxa-4(20),11-dien-5alpha;-ol -> NADP+ + H2O + taxa-4(20),11-dien-5alpha;,13alpha;-diol  (cytosol)
   Genes: GLYMA.14G027600 or GLYMA.09G144300

26. 1.14.13.8-RXN
   H+ + NADPH + oxygen + N,N-dimethylaniline -> NADP+ + H2O + N,N-dimethylaniline-N-oxide  (cytosol)
   Genes: GLYMA.09G093800 or GLYMA.17G046600 or GLYMA.13G113100 or GLYMA.15G181900 or GLYMA.15G201100 or GLYMA.15G200600 or GLYMA.09G094000 or GLYMA.05G023600 or GLYMA.06G198100 or GLYMA.15G200700

27. 1.14.21.6-RXN
   H+ + NADPH + oxygen + lathosterol -> NADP+ + 2 H2O + 7-dehydrocholesterol  (cytosol)
   Genes: GLYMA.19G050500 or GLYMA.13G044800

28. 1.14.21.6-RXN
   H+ + NADH + oxygen + lathosterol -> NAD + 2 H2O + 7-dehydrocholesterol  (cytosol)
   Genes: GLYMA.19G050500 or GLYMA.13G044800

29. 1.2.1.2-RXN
   NAD+ + Formate -> NADH + CO2  (mitochondrion)
   Genes: GLYMA.13G168700 or GLYMA.19G009000 or GLYMA.19G009100

30. 1.2.1.2-RXN
   Formate + NAD+ -> NADH + CARBON-DIOXIDE_p  (plastid)
   Genes: GLYMA.13G168700 or GLYMA.19G009000 or GLYMA.19G009100

31. AIRCARBOXY-RXN
   CARBON-DIOXIDE_p + 5-amino-1-(5-phospho-beta;-D-ribosyl)imidazole -> 2 H+ + 5-amino-1-(5-phospho-D-ribosyl)imidazole-4-carboxylate  (plastid)
   Genes: GLYMA.10G163700 or GLYMA.20G226300

32. SAICARSYN-RXN
   ATP + L-ASPARTATE_p + 5-amino-1-(5-phospho-D-ribosyl)imidazole-4-carboxylate -> H+ + phosphate + ADP + 5'-phosphoribosyl-4-(N-succinocarboxamide)-5-aminoimidazole  (plastid)
   Genes: GLYMA.14G178900 or GLYMA.02G211300

33. AICARSYN-RXN
   5'-phosphoribosyl-4-(N-succinocarboxamide)-5-aminoimidazole -> Fumarate + 5-amino-1-(5-phospho-D-ribosyl)imidazole-4-carboxamide  (plastid)
   Genes: GLYMA.10G247800 or GLYMA.14G062500 or GLYMA.02G254000

34. AICARTRANSFORM-RXN
   10-FORMYL-THF_p + 5-amino-1-(5-phospho-D-ribosyl)imidazole-4-carboxamide -> Tetrahydrofolate + 5-formamido-1-(5-phospho-D-ribosyl)-imidazole-4-carboxamide  (plastid)
   Genes: GLYMA.04G133100 or GLYMA.11G158400

35. IMPCYCLOHYDROLASE-RXN
   5-formamido-1-(5-phospho-D-ribosyl)-imidazole-4-carboxamide -> H2O + IMP  (plastid)
   Genes: GLYMA.04G133100 or GLYMA.11G158400

36. ADENYLOSUCCINATE-SYNTHASE-RXN
   IMP + GTP + L-ASPARTATE_p -> 2 H+ + phosphate + GDP + adenylo-succinate  (plastid)
   Genes: GLYMA.03G139200 or GLYMA.19G142400 or GLYMA.18G123900

37. AMPSYN-RXN
   adenylo-succinate -> AMP + Fumarate  (plastid)
   Genes: GLYMA.10G247800 or GLYMA.14G062500 or GLYMA.02G254000

38. GLYOHMETRANS_RXN_p
   Tetrahydrofolate + L-Serine <-> H2O + Glycine + METHYLENE-THF_p  (plastid)
   Genes: GLYMA.03G112900 or GLYMA.13G084900 or GLYMA.13G077700 or GLYMA.16G108100 or GLYMA.06G107800 or GLYMA.15G090000 or GLYMA.09G202000 or GLYMA.08G274400 or GLYMA.12G170300 or GLYMA.08G108900 or GLYMA.05G152100 or GLYMA.12G159200 or GLYMA.02G217100 or GLYMA.13G222300 or GLYMA.04G254300 or GLYMA.18G150000 or GLYMA.08G187800 or GLYMA.15G089900 or GLYMA.14G184500

39. GLUTATHIONE-SYN-RXN
   ATP + Glycine + L-GAMMA-GLUTAMYLCYSTEINE_p -> H+ + phosphate + glutathione + ADP  (plastid)
   Genes: GLYMA.19G237900 or GLYMA.19G237800 or GLYMA.19G237700 or GLYMA.03G240600

40. 5prime;-adenylylsulfate reductase (also used for EC 1.8.99.2)
   adenosine 5'-phosphosulfate + 2 glutathione -> 2 H+ + sulfite + AMP + glutathione disulfide  (plastid)

41. GLUTATHIONE-REDUCT-NADPH-RXN
   NADPH + H+ + glutathione disulfide -> NADP + 2 glutathione  (plastid)
   Genes: GLYMA.07G250600 or GLYMA.05G163500 or GLYMA.16G155700 or GLYMA.10G032100 or GLYMA.02G142000 or GLYMA.02G074200 or GLYMA.02G141800

42. 1.8.5.1-RXN
   2 glutathione + L-dehydro-ascorbate -> H+ + glutathione disulfide + L-ascorbate  (plastid)
   Genes: GLYMA.18G040100 or GLYMA.11G216400 or GLYMA.20G240300 or GLYMA.14G096700 or GLYMA.09G280900 or GLYMA.06G052600 or GLYMA.15G010700 or GLYMA.04G051900 or GLYMA.02G263800 or GLYMA.08G209900 or GLYMA.17G227700 or GLYMA.14G057300 or GLYMA.13G363100 or GLYMA.07G032600 or GLYMA.03G056300 or GLYMA.10G291100

43. Ascorbic acid peroxidase
   H+ + L-ascorbate + hydrogen peroxide -> L-dehydro-ascorbate + 2 H2O  (plastid)
   Genes: GLYMA.U021900 or GLYMA.12G073100

44. L-ascorbate peroxidase
   2 H+ + 2 L-ascorbate + hydrogen peroxide -> 2 H2O + 2 monodehydroascorbate radical  (plastid)
   Genes: GLYMA.02G209000 or GLYMA.19G103900 or GLYMA.15G180400 or GLYMA.01G162400 or GLYMA.14G177200 or GLYMA.12G073100 or GLYMA.12G032300 or GLYMA.10G072600 or GLYMA.04G248300 or GLYMA.01G164600 or GLYMA.11G107200 or GLYMA.01G164700 or GLYMA.06G114400 or GLYMA.11G078400 or GLYMA.19G051400 or GLYMA.U021900 or GLYMA.11G080900 or GLYMA.06G068200

45. monodehydroascorbate reductase (NADPH)
   NADPH + 2 monodehydroascorbate radical -> H+ + NADP + 2 L-ascorbate  (plastid)
   Genes: GLYMA.10G067500 or GLYMA.11G209100

46. violaxanthin de-epoxidase
   H+ + L-ascorbate + violaxanthin -> L-dehydro-ascorbate + H2O + antheraxanthin  (plastid)
   Genes: GLYMA.05G184900 or GLYMA.08G142900 or GLYMA.03G253500 or GLYMA.19G251000

47. RXN_7979_p
   NADPH + H+ + oxygen + antheraxanthin -> NADP + H2O + violaxanthin  (plastid)
   Genes: GLYMA.04G180600 or GLYMA.20G058100 or GLYMA.02G289400 or GLYMA.09G098900 or GLYMA.14G153300 or GLYMA.17G075800 or GLYMA.01G186200 or GLYMA.17G174500 or GLYMA.09G000600 or GLYMA.14G025600 or GLYMA.15G205900 or GLYMA.13G155200 or GLYMA.11G055700

48. violaxanthin de-epoxidase
   H+ + L-ascorbate + antheraxanthin -> L-dehydro-ascorbate + H2O + zeaxanthin  (plastid)
   Genes: GLYMA.05G184900 or GLYMA.08G142900 or GLYMA.03G253500 or GLYMA.19G251000

49. RXN_7978_p
   NADPH + H+ + oxygen + zeaxanthin -> NADP + H2O + antheraxanthin  (plastid)
   Genes: GLYMA.04G180600 or GLYMA.20G058100 or GLYMA.02G289400 or GLYMA.09G098900 or GLYMA.14G153300 or GLYMA.17G075800 or GLYMA.01G186200 or GLYMA.17G174500 or GLYMA.09G000600 or GLYMA.14G025600 or GLYMA.15G205900 or GLYMA.13G155200 or GLYMA.11G055700

50. L-ascorbate peroxidase
   2 monodehydroascorbate radical -> H+ + L-dehydro-ascorbate + L-ascorbate  (plastid)

51. RXN-15348
   glutathione disulfide + hydrogen sulfide -> glutathione + S-sulfanylglutathione  (plastid)

52. SULFITE-REDUCTASE-FERREDOXIN-RXN
   6 a reduced ferredoxin + 8 H+ + sulfite -> 6 an oxidized ferredoxin + 3 H2O + hydrogen sulfide  (plastid)
   Genes: GLYMA.12G019400 or GLYMA.11G093200

53. ACSERLY-RXN
   O-acetyl-L-serine + hydrogen sulfide -> H+ + Acetate + L-Cysteine  (plastid)
   Genes: GLYMA.19G242300 or GLYMA.03G244800 or GLYMA.20G229000 or GLYMA.08G164600 or GLYMA.10G247900 or GLYMA.01G237900 or GLYMA.11G005800 or GLYMA.07G206800 or GLYMA.20G148100 or GLYMA.03G006700 or GLYMA.15G262500 or GLYMA.20G228900 or GLYMA.02G138400 or GLYMA.10G159700 or GLYMA.19G119200 or GLYMA.10G159800 or GLYMA.18G234600 or GLYMA.09G258000 or GLYMA.01G051100

54. ACETATE--COA-LIGASE-RXN
   CoA + ATP + Acetate -> AMP + acetyl-CoA + diphosphate  (plastid)
   Genes: GLYMA.15G135700 or GLYMA.09G029900 or GLYMA.07G242200 or GLYMA.17G031800 or GLYMA.07G242100 or GLYMA.08G115400 or GLYMA.06G208400 or GLYMA.05G155800 or GLYMA.15G207200 or GLYMA.19G107300 or GLYMA.16G044600 or GLYMA.05G157600 or GLYMA.08G113600 or GLYMA.04G144600

55. 2-ISOPROPYLMALATESYN-RXN
   3-methyl-2-oxobutanoate + acetyl-CoA + H2O -> H+ + CoA + (2S)-2-isopropylmalate  (plastid)
   Genes: GLYMA.13G025200 or GLYMA.20G245300 or GLYMA.19G120600 or GLYMA.03G005700 or GLYMA.19G120400 or GLYMA.13G024700 or GLYMA.17G159700 or GLYMA.10G295400

56. 3-isopropylmalate dehydratase
   (2S)-2-isopropylmalate -> H2O + 2-isopropylmaleate  (plastid)
   Genes: GLYMA.07G032200 or GLYMA.08G210500 or GLYMA.12G176600 or GLYMA.14G217300 or GLYMA.17G256100 or GLYMA.20G199600 or GLYMA.16G057900

57. 3-isopropylmalate dehydratase
   H2O + 2-isopropylmaleate -> (2R,3S)-3-isopropylmalate  (plastid)
   Genes: GLYMA.07G032200 or GLYMA.08G210500 or GLYMA.12G176600 or GLYMA.14G217300 or GLYMA.17G256100 or GLYMA.20G199600 or GLYMA.16G057900

58. 3-isopropylmalate dehydrogenase
   NAD+ + (2R,3S)-3-isopropylmalate -> H+ + NADH + (2S)-2-isopropyl-3-oxosuccinate  (plastid)
   Genes: GLYMA.15G005400 or GLYMA.13G367900 or GLYMA.11G079000

59. RXN-7800
   H+ + (2S)-2-isopropyl-3-oxosuccinate -> CARBON-DIOXIDE_p + 4-methyl-2-oxopentanoate  (plastid)

60. BRANCHED-CHAINAMINOTRANSFERLEU-RXN
   2-oxoglutarate + L-Leucine <-> L-glutamate + 4-methyl-2-oxopentanoate  (plastid)
   Genes: GLYMA.01G196300 or GLYMA.08G063300 or GLYMA.07G186100 or GLYMA.08G063200 or GLYMA.11G045300 or GLYMA.08G063000 or GLYMA.04G049200 or GLYMA.07G186000 or GLYMA.06G050100 or GLYMA.01G027400 or GLYMA.02G037600 or GLYMA.07G168700 or GLYMA.10G156700 or GLYMA.03G240100

61. ACETYLORNTRANSAM-RXN
   L-glutamate + N-acetyl-L-glutamate 5-semialdehyde -> 2-oxoglutarate + N-acetyl-L-ornithine  (plastid)
   Genes: GLYMA.07G118300 or GLYMA.10G255400

62. ASPAMINOTRANS-RXN
   2-oxoglutarate + L-ASPARTATE_p <-> L-glutamate + Oxaloacetate  (plastid)
   Genes: GLYMA.08G138800 or GLYMA.11G238300 or GLYMA.11G238200 or GLYMA.05G181000 or GLYMA.18G019100 or GLYMA.18G177700 or GLYMA.06G082400 or GLYMA.03G037700 or GLYMA.17G216000 or GLYMA.04G080700 or GLYMA.14G111800 or GLYMA.01G131100 or GLYMA.06G275700 or GLYMA.16G203600 or GLYMA.09G152700 or GLYMA.12G129700

63. Isoleucine transaminase
   2-oxoglutarate + L-Isoleucine <-> L-glutamate + (S)-3-methyl-2-oxopentanoate  (plastid)
   Genes: GLYMA.10G156700 or GLYMA.03G240100

64. Valine transaminase
   2-oxoglutarate + L-Valine <-> 3-methyl-2-oxobutanoate + L-glutamate  (plastid)
   Genes: GLYMA.10G156700 or GLYMA.03G240100

65. GLURS_RXN_p
   H+ + ATP + L-glutamate + tRNAGlu -> AMP + diphosphate + L-glutamyl-tRNAGlu  (plastid)
   Genes: GLYMA.10G125700 or GLYMA.14G153800 or GLYMA.10G141500 or GLYMA.07G124000 or GLYMA.03G097900 or GLYMA.20G090100

66. GLUTRNAREDUCT_RXN_p
   NADPH + L-glutamyl-tRNAGlu -> NADP + tRNAGlu + glutamate-1-semialdehyde  (plastid)
   Genes: GLYMA.07G184700 or GLYMA.14G185700 or GLYMA.08G064700 or GLYMA.04G089800 or GLYMA.06G091600 or GLYMA.02G218300

67. GSAAMINOTRANS-RXN
   glutamate-1-semialdehyde -> 5-aminolevulinate  (plastid)
   Genes: GLYMA.06G002900 or GLYMA.04G002900 or GLYMA.14G221900

68. PORPHOBILSYNTH-RXN
   2 5-aminolevulinate -> H+ + 2 H2O + porphobilinogen  (plastid)
   Genes: GLYMA.04G247700 or GLYMA.06G115000

69. OHMETHYLBILANESYN-RXN
   H2O + 4 porphobilinogen -> 4 ammonium + hydroxymethylbilane  (plastid)
   Genes: GLYMA.11G094700 or GLYMA.11G015400 or GLYMA.01G227400 or GLYMA.12G021100

70. UROGENIIISYN-RXN
   hydroxymethylbilane -> H2O + uroporphyrinogen-III  (plastid)
   Genes: GLYMA.06G037300 or GLYMA.04G037000

71. UROGENDECARBOX-RXN
   4 H+ + uroporphyrinogen-III -> 4 CARBON-DIOXIDE_p + CoproporphyrinogenIII  (plastid)
   Genes: GLYMA.13G269900 or GLYMA.11G235400 or GLYMA.18G021500 or GLYMA.12G229700

72. QUINOPRIBOTRANS-RXN
   CARBON-DIOXIDE_p + diphosphate + Nicotinate ribonucleotide -> 2 H+ + 5-phospho-alpha;-D-ribose 1-diphosphate + quinolinate  (plastid)
   Genes: GLYMA.07G165500 or GLYMA.09G118600 or GLYMA.02G238100

73. ATPPHOSPHORIBOSYLTRANS-RXN
   H+ + ATP + 5-phospho-alpha;-D-ribose 1-diphosphate -> diphosphate + 1-(5-phospho-beta;-D-ribosyl)-ATP  (plastid)
   Genes: GLYMA.03G176400 or GLYMA.14G136800 or GLYMA.19G177100

74. HISTPRATPHYD-RXN
   H2O + 1-(5-phospho-beta;-D-ribosyl)-ATP -> 2 H+ + diphosphate + 1-(5-phospho-beta;-D-ribosyl)-AMP  (plastid)
   Genes: GLYMA.11G241900 or GLYMA.16G046900

75. HISTCYCLOHYD-RXN
   H2O + 1-(5-phospho-beta;-D-ribosyl)-AMP -> 1-(5-phospho-beta;-D-ribosyl)-5-[(5-phosphoribosylamino)methylideneamino]imidazole-4-carboxamide  (plastid)
   Genes: GLYMA.11G241900 or GLYMA.16G046900

76. PRIBFAICARPISOM-RXN
   1-(5-phospho-beta;-D-ribosyl)-5-[(5-phosphoribosylamino)methylideneamino]imidazole-4-carboxamide <-> phosphoribulosylformimino-AICAR-P  (plastid)
   Genes: GLYMA.10G072300 or GLYMA.02G054800 or GLYMA.13G153700

77. GLUTAMIDOTRANS-RXN
   L-glutamine + phosphoribulosylformimino-AICAR-P -> H+ + L-glutamate + 5-amino-1-(5-phospho-D-ribosyl)imidazole-4-carboxamide + D-erythro-imidazole-glycerol-phosphate  (plastid)
   Genes: GLYMA.08G317500 or GLYMA.18G093200 or GLYMA.08G319400 or GLYMA.18G108400 or GLYMA.18G108300 or GLYMA.08G323300

78. IMIDPHOSDEHYD-RXN
   D-erythro-imidazole-glycerol-phosphate -> H2O + imidazole acetol-phosphate  (plastid)
   Genes: GLYMA.20G145900 or GLYMA.02G118700 or GLYMA.10G248300

79. HISTAMINOTRANS-RXN
   L-glutamate + imidazole acetol-phosphate -> 2-oxoglutarate + L-histidinol-phosphate  (plastid)
   Genes: GLYMA.16G155800

80. GLUTAMATE-SYNTHASE-FERREDOXIN-RXN
   2 a reduced ferredoxin + 2 H+ + 2-oxoglutarate + L-glutamine -> 2 an oxidized ferredoxin + 2 L-glutamate  (plastid)
   Genes: GLYMA.03G128300 or GLYMA.19G130800

81. GLUTAMATE-N-ACETYLTRANSFERASE-RXN
   N-acetyl-L-ornithine + L-glutamate -> N-acetyl-L-glutamate + L-ornithine  (plastid)
   Genes: GLYMA.10G044300 or GLYMA.13G131900 or GLYMA.18G131800

82. ACETYLGLUTKIN-RXN
   ATP + N-acetyl-L-glutamate -> ADP + N-acetylglutamyl-phosphate  (plastid)
   Genes: GLYMA.06G074900 or GLYMA.04G073800

83. N-ACETYLGLUTPREDUCT-RXN
   NADPH + H+ + N-acetylglutamyl-phosphate -> NADP + phosphate + N-acetyl-L-glutamate 5-semialdehyde  (plastid)
   Genes: GLYMA.08G079000 or GLYMA.09G127500 or GLYMA.20G009400 or GLYMA.07G179700

84. ORNCARBAMTRANSFER-RXN
   L-ornithine + carbamoyl-phosphate <-> H+ + phosphate + L-citrulline  (plastid)
   Genes: GLYMA.06G030600 or GLYMA.04G030500 or GLYMA.08G206400

85. GLUTAMINESYN-RXN
   ATP + L-glutamate + ammonium -> H+ + phosphate + ADP + L-glutamine  (plastid)
   Genes: GLYMA.12G109200 or GLYMA.10G060200 or GLYMA.15G102000 or GLYMA.09G173200 or GLYMA.13G210800 or GLYMA.07G104500 or GLYMA.02G244000 or GLYMA.02G127500 or GLYMA.15G186600 or GLYMA.18G041100 or GLYMA.14G213300 or GLYMA.14G213200 or GLYMA.11G215500 or GLYMA.02G243900

86. ANTHRANSYN-RXN
   L-glutamine + chorismate -> H+ + Pyruvate + L-glutamate + anthranilate  (plastid)
   Genes: GLYMA.16G058800 or GLYMA.20G012200 or GLYMA.07G175000 or GLYMA.20G103200 or GLYMA.10G286100 or GLYMA.18G028900 or GLYMA.18G028800

87. PRTRANS-RXN
   diphosphate + N-(5-phosphoribosyl)-anthranilate <-> anthranilate + 5-phospho-alpha;-D-ribose 1-diphosphate  (plastid)
   Genes: GLYMA.08G283100 or GLYMA.04G184900

88. OROPRIBTRANS-RXN
   diphosphate + orotidine 5'-phosphate <-> 5-phospho-alpha;-D-ribose 1-diphosphate + Orotate  (plastid)
   Genes: GLYMA.20G016900 or GLYMA.17G012700 or GLYMA.13G198700 or GLYMA.15G237000 or GLYMA.11G154200 or GLYMA.20G015500

89. PRPPAMIDOTRANS-RXN
   diphosphate + L-glutamate + 5-phospho-beta;-D-ribosylamine <-> H2O + L-glutamine + 5-phospho-alpha;-D-ribose 1-diphosphate  (plastid)
   Genes: GLYMA.09G222700 or GLYMA.04G007300 or GLYMA.12G036200 or GLYMA.09G222600 or GLYMA.12G036100

90. CARBPSYN-RXN
   H2O + 2 ATP + hydrogen carbonate + L-glutamine -> 2 H+ + phosphate + 2 ADP + L-glutamate + carbamoyl-phosphate  (plastid)
   Genes: GLYMA.13G328600 or GLYMA.15G045100 or GLYMA.16G089200 or GLYMA.20G057200 or GLYMA.04G171000 or GLYMA.05G188500 or GLYMA.06G150000 or GLYMA.04G216000 or GLYMA.20G148800

91. ASPCARBTRANS-RXN
   L-ASPARTATE_p + carbamoyl-phosphate -> H+ + phosphate + N-carbamoyl-L-aspartate  (plastid)
   Genes: GLYMA.14G021000 or GLYMA.02G293500 or GLYMA.09G110200 or GLYMA.08G086000 or GLYMA.05G131400

92. DIHYDROOROT-RXN
   H+ + N-carbamoyl-L-aspartate -> H2O + DI-H-OROTATE_p  (plastid)
   Genes: GLYMA.06G291600 or GLYMA.16G076200 or GLYMA.12G114500

93. CARBAMATE-KINASE-RXN
   2 H+ + ADP + carbamoyl-phosphate -> CARBON-DIOXIDE_p + ATP + ammonium  (plastid)

94. RIBULOSE-BISPHOSPHATE-CARBOXYLASE-RXN
   CARBON-DIOXIDE_p + H2O + D-ribulose-1,5-bisphosphate -> 2 H+ + 2 3-phospho-D-glycerate  (plastid)
   Genes: GLYMA.13G046200 or GLYMA.19G047000 or GLYMA.18G296900 or GLYMA.19G046800 or GLYMA.14G089500 or GLYMA.19G046600 or GLYMA.08G365300 or GLYMA.18G182200 or GLYMA.12G061600 or GLYMA.13G097100 or GLYMA.19G046900 or GLYMA.18G182300

95. 3PGAREARR-RXN
   2-phospho-D-glycerate <-> 3-phospho-D-glycerate  (plastid)
   Genes: GLYMA.09G270500 or GLYMA.18G219100 or GLYMA.18G279400

96. PGLYCDEHYDROG-RXN
   NAD+ + 3-phospho-D-glycerate <-> H+ + NADH + 3-phospho-hydroxypyruvate  (plastid)
   Genes: GLYMA.10G261400 or GLYMA.07G003400 or GLYMA.20G129400 or GLYMA.08G223300 or GLYMA.13G372200

97. PSERTRANSAM-RXN
   L-glutamate + 3-phospho-hydroxypyruvate -> 2-oxoglutarate + 3-phospho-L-serine  (plastid)
   Genes: GLYMA.19G232600 or GLYMA.02G041900 or GLYMA.01G159800 or GLYMA.11G084400

98. GLUTAMATE-SYNTHASE-NADH-RXN
   H+ + NADH + 2-oxoglutarate + L-glutamine -> NAD+ + 2 L-glutamate  (plastid)
   Genes: GLYMA.08G269200 or GLYMA.18G066600 or GLYMA.04G236900 or GLYMA.14G162300 or GLYMA.06G127400 or GLYMA.19G065600

99. GLUTCYSLIG-RXN
   ATP + L-glutamate + L-Cysteine -> H+ + phosphate + ADP + L-GAMMA-GLUTAMYLCYSTEINE_p  (plastid)
   Genes: GLYMA.08G014300 or GLYMA.01G219900 or GLYMA.05G207600 or GLYMA.11G023600

100. GLUTKIN-RXN
   ATP + L-glutamate -> ADP + gamma;-L-glutamyl 5-phosphate  (plastid)
   Genes: GLYMA.14G110800 or GLYMA.14G065600 or GLYMA.01G099800 or GLYMA.07G137300 or GLYMA.18G034300 or GLYMA.18G188000 or GLYMA.03G069400 or GLYMA.02G251100

101. GLUTSEMIALDEHYDROG-RXN
   NADPH + H+ + gamma;-L-glutamyl 5-phosphate -> NADP + phosphate + L-glutamate-5-semialdehyde  (plastid)
   Genes: GLYMA.14G110800 or GLYMA.14G065600 or GLYMA.01G099800 or GLYMA.07G137300 or GLYMA.18G034300 or GLYMA.18G188000 or GLYMA.03G069400 or GLYMA.02G251100

102. SPONTPRO-RXN
   H+ + H2O + (S)-1-pyrroline-5-carboxylate <-> L-glutamate-5-semialdehyde  (plastid)

103. N-ACETYLTRANSFER-RXN
   acetyl-CoA + L-glutamate -> H+ + CoA + N-acetyl-L-glutamate  (plastid)
   Genes: GLYMA.01G194700 or GLYMA.10G044300 or GLYMA.05G106300 or GLYMA.05G106200 or GLYMA.17G160300 or GLYMA.11G047200 or GLYMA.13G131900 or GLYMA.18G131800

104. PREPHENATE-TRANSAMINE-RXN
   2-oxoglutarate + L-arogenate <-> L-glutamate + prephenate  (plastid)
   Genes: GLYMA.08G138800 or GLYMA.11G238300 or GLYMA.11G238200 or GLYMA.05G181000 or GLYMA.18G019100 or GLYMA.18G177700

105. PROLINE-MULTI
   NADPH + H+ + ATP + L-glutamate -> NADP + phosphate + ADP + L-glutamate-5-semialdehyde  (plastid)

106. RXN-7737
   2-oxoglutarate + L,L-diaminopimelate <-> H+ + H2O + L-glutamate + (S)-2,3,4,5-tetrahydrodipicolinate  (plastid)
   Genes: GLYMA.08G180600 or GLYMA.07G185700 or GLYMA.08G063500 or GLYMA.15G051800 or GLYMA.14G167600 or GLYMA.14G167700

107. 2,3,4,5-tetrahydrodipicolinate:NAD(P)+ oxidoreductase
   NAD+ + (S)-2,3,4,5-tetrahydrodipicolinate -> H+ + NADH + 2-3-DIHYDRODIPICOLINATE_p  (plastid)
   Genes: GLYMA.07G060300 or GLYMA.16G028900

108. DIHYDROPICRED_RXN_(NADP)_p
   NADPH + H+ + 2-3-DIHYDRODIPICOLINATE_p -> NADP + (S)-2,3,4,5-tetrahydrodipicolinate  (plastid)
   Genes: GLYMA.07G060300 or GLYMA.16G028900

109. Tyrosine transaminase
   2-oxoglutarate + L-Tyrosine <-> L-glutamate + 4-hydroxyphenylpyruvate  (plastid)
   Genes: GLYMA.09G152700 or GLYMA.01G027400 or GLYMA.02G037600 or GLYMA.16G203600

110. CHORISMATEMUT-RXN
   chorismate <-> prephenate  (plastid)
   Genes: GLYMA.02G113000 or GLYMA.13G059400 or GLYMA.01G054500 or GLYMA.17G222700 or GLYMA.08G241000 or GLYMA.19G027100 or GLYMA.02G113100 or GLYMA.04G061100 or GLYMA.06G061700 or GLYMA.14G102700

111. RXN0-5114
   H2O + 3-phospho-L-serine -> phosphate + L-Serine  (plastid)
   Genes: GLYMA.06G203300 or GLYMA.04G162700

112. CYSTATHIONINE-BETA-SYNTHASE-RXN
   HOMO-CYS_p + L-Serine -> H2O + L-cystathionine  (plastid)
   Genes: GLYMA.14G014000

113. CYSTATHIONINE-BETA-LYASE-RXN
   H2O + L-cystathionine -> Pyruvate + ammonium + HOMO-CYS_p  (plastid)
   Genes: GLYMA.03G129700 or GLYMA.02G299900 or GLYMA.19G132000

114. HOMOCYSMETB12_RXN_p
   5-METHYL-THF_p + HOMO-CYS_p -> Tetrahydrofolate + L-Methionine  (plastid)

115. ACETOLACTSYN-RXN
   H+ + 2 Pyruvate -> CARBON-DIOXIDE_p + (S)-2-acetolactate  (plastid)
   Genes: GLYMA.01G070700 or GLYMA.04G196100 or GLYMA.06G169700 or GLYMA.08G126100 or GLYMA.13G241000 or GLYMA.05G167700 or GLYMA.15G072500

116. ketol-acid reductoisomerase
   NADPH + H+ + (S)-2-acetolactate -> NADP + (R)-2,3-dihydroxy-3-methylbutanoate  (plastid)
   Genes: GLYMA.06G283200 or GLYMA.12G210000 or GLYMA.13G291300 or GLYMA.12G122900 or GLYMA.04G181400

117. DIHYDROXYISOVALDEHYDRAT-RXN
   (R)-2,3-dihydroxy-3-methylbutanoate -> 3-methyl-2-oxobutanoate + H2O  (plastid)
   Genes: GLYMA.13G207900

118. RXN0-5224
   H+ + hydrogen carbonate <-> CARBON-DIOXIDE_p + H2O  (plastid)

119. 2-aceto-2-hydroxy-butyrate synthase
   H+ + 2-oxobutanoate + Pyruvate -> CARBON-DIOXIDE_p + (S)-2-aceto-2-hydroxybutanoate  (plastid)

120. ACETOOHBUTREDUCTOISOM-RXN
   NADPH + H+ + (S)-2-aceto-2-hydroxybutanoate -> NADP + (R)-2,3-dihydroxy-3-methylpentanoate  (plastid)

121. 2,3-Dihydroxy-3-methylvalerate dehydratase
   (R)-2,3-dihydroxy-3-methylpentanoate -> H2O + (S)-3-methyl-2-oxopentanoate  (plastid)

122. 4-hydroxy-tetrahydrodipicolinate synthase
   Pyruvate + L-aspartate-semialdehyde -> H+ + 2 H2O + 2-3-DIHYDRODIPICOLINATE_p  (plastid)
   Genes: GLYMA.18G221700 or GLYMA.03G022300 or GLYMA.09G268200 or GM-DAPA [GM_DAPA]

123. DXS-RXN
   H+ + D-glyceraldehyde 3-phosphate + Pyruvate -> CARBON-DIOXIDE_p + 1-deoxy-D-xylulose 5-phosphate  (plastid)
   Genes: GLYMA.04G069600 or GLYMA.17G066500 or GLYMA.18G148700 or GLYMA.08G277100 or GLYMA.13G213500 or GLYMA.13G093900 or GLYMA.08G277000 or GLYMA.09G200500 or GLYMA.07G252600 or GLYMA.14G135000 or GLYMA.15G099300 or GLYMA.06G071300 or GLYMA.17G021800

124. DXPREDISOM-RXN
   NADPH + H+ + 1-deoxy-D-xylulose 5-phosphate -> NADP + 2-C-methyl-D-erythritol 4-phosphate  (plastid)
   Genes: GLYMA.17G066500 or GLYMA.13G093900 or GLYMA.16G089000 or GLYMA.05G037500 or GLYMA.17G089600

125. 2.7.7.60-RXN
   H+ + 2-C-methyl-D-erythritol 4-phosphate + CTP -> 4-(cytidine 5'-diphospho)-2-C-methyl-D-erythritol + diphosphate  (plastid)
   Genes: GLYMA.17G002400

126. 2.7.1.148-RXN
   4-(cytidine 5'-diphospho)-2-C-methyl-D-erythritol + ATP -> H+ + ADP + 2-phospho-4-(cytidine 5'-diphospho)-2-C-methyl-D-erythritol  (plastid)
   Genes: GLYMA.17G179800 or GLYMA.20G046800 or GLYMA.13G072700

127. RXN0-302
   2-phospho-4-(cytidine 5'-diphospho)-2-C-methyl-D-erythritol -> CMP + 2-C-methyl-D-erythritol-2,4-cyclodiphosphate  (plastid)
   Genes: GLYMA.12G139900 or GLYMA.11G021400

128. RXN0-882
   2 a reduced ferredoxin + H+ + 2-C-methyl-D-erythritol-2,4-cyclodiphosphate -> 2 an oxidized ferredoxin + H2O + 1-hydroxy-2-methyl-2-(E)-butenyl 4-diphosphate  (plastid)
   Genes: GLYMA.13G326400 or GLYMA.12G173200

129. ISPH2-RXN
   NADPH + H+ + 1-hydroxy-2-methyl-2-(E)-butenyl 4-diphosphate -> NADP + H2O + DELTA3-ISOPENTENYL-PP_p  (plastid)
   Genes: GLYMA.12G046000 or GLYMA.11G120900

130. FARNESYLTRANSTRANSFERASE-RXN
   DELTA3-ISOPENTENYL-PP_p + (2E,6E)-farnesyl diphosphate -> diphosphate + geranylgeranyl diphosphate  (plastid)
   Genes: GLYMA.16G141700 or GLYMA.01G178300 or GLYMA.13G326600 or GLYMA.02G059000 or GLYMA.11G063900 or GLYMA.19G144800 or GLYMA.14G023000 or GLYMA.13G262200 or GLYMA.15G243100 or GLYMA.08G093400

131. RXN-7658
   NADPH + H+ + geranylgeranyl diphosphate -> NADP + dihydrogeranylgeranyl-PP  (plastid)

132. RXN-7659
   NADPH + H+ + dihydrogeranylgeranyl-PP -> NADP + tetrahydrogeranylgeranyl-PP  (plastid)

133. RXN-7660
   NADPH + H+ + tetrahydrogeranylgeranyl-PP -> NADP + phytyl diphosphate  (plastid)

134. RXN-7674
   H+ + phytyl diphosphate + chlorophyllide b -> diphosphate + CHLOROPHYLL-B_p  (plastid)

135. RXN-7678
   NADPH + CHLOROPHYLL-B_p -> NADP + 71-hydroxychlorophyll a  (plastid)
   Genes: GLYMA.15G215900 or GLYMA.07G085700 or GLYMA.09G191200

136. RXN-7679
   2 a reduced ferredoxin + 2 H+ + 71-hydroxychlorophyll a -> 2 an oxidized ferredoxin + H2O + CHLOROPHYLL-A_p  (plastid)
   Genes: GLYMA.10G128400 or GLYMA.20G079900

137. RXN1F-66
   H+ + phytyl diphosphate + chlorophyllide a <-> diphosphate + CHLOROPHYLL-A_p  (plastid)
   Genes: GLYMA.16G098000 or GLYMA.18G203400 or GLYMA.07G152300 or GLYMA.16G098300

138. 1.18.1.2-RXN
   2 a reduced ferredoxin + H+ + NADP <-> NADPH + 2 an oxidized ferredoxin  (plastid)
   Genes: GLYMA.01G165700 or GLYMA.09G024100 or GLYMA.15G130100 or GLYMA.11G077600 or GLYMA.16G127300 or GLYMA.02G047600

139. RXN490_3650_p
   an oxidized ferredoxin + a reduced plastocyanin + Photon -> a reduced ferredoxin + an oxidized plastocyanin  (plastid)
   Genes: GLYMA.09G087700 or GLYMA.19G260600 or GLYMA.11G181100 or GLYMA.13G088500 or GLYMA.12G092000 or GLYMA.15G194300 or GLYMA.04G112800 or GLYMA.03G261500 or GLYMA.06G321900 or GLYMA.07G049000 or GLYMA.16G017600 or GLYMA.06G150300 or GLYMA.04G215800 or GLYMA.09G090100 or GLYMA.18G155300 or GLYMA.05G022900 or GLYMA.18G241700 or GLYMA.07G143800 or GLYMA.U016600 or GLYMA.09G144500 or GLYMA.06G224500 or GLYMA.09G250800

140. PLASTOQUINOL__PLASTOCYANIN_REDUCTASE_RXN_p
   2 H+ + PLASTOQUINOL-1_p + 2 an oxidized plastocyanin -> a plastoquinone + 4 Pumped-PROTON_p + 2 a reduced plastocyanin  (plastid)
   Genes: GLYMA.01G058600 or GLYMA.12G199400 or GLYMA.13G302900

141. Ferredoxin Plastoquinone Reductase
   2 a reduced ferredoxin + 2 H+ + a plastoquinone -> 2 an oxidized ferredoxin + PLASTOQUINOL-1_p  (plastid)

142. Plastoquinol_Oxidase_p
   2 PLASTOQUINOL-1_p + oxygen -> 2 H2O + 2 a plastoquinone  (plastid)

143. NADPH_Dehydrogenase_p
   2 a reduced ferredoxin + 6 H+ + a plastoquinone -> 2 an oxidized ferredoxin + PLASTOQUINOL-1_p + 4 Pumped-PROTON_p  (plastid)

144. Plastidial ATP Synthase
   3 phosphate + 3 ADP + 14 Pumped-PROTON_p -> 11 H+ + 3 H2O + 3 ATP  (plastid)

145. PSII-RXN
   2 H2O + 2 a plastoquinone + 4 Photon -> 2 PLASTOQUINOL-1_p + oxygen  (plastid)
   Genes: GLYMA.17G262400 or GLYMA.19G227400 or GLYMA.04G014500 or GLYMA.06G073600 or GLYMA.07G148400 or GLYMA.14G224100 or GLYMA.06G055500 or GLYMA.15G174200 or GLYMA.04G055300 or GLYMA.19G093600 or GLYMA.03G123100 or GLYMA.03G230300 or GLYMA.06G014500 or GLYMA.09G073900 or GLYMA.06G122400 or GLYMA.09G067700 or GLYMA.19G126700 or GLYMA.04G241000 or GLYMA.04G072300 or GLYMA.13G028200 or GLYMA.11G162200 or GLYMA.04G095000 or GLYMA.05G073600 or GLYMA.08G281300 or GLYMA.06G217900 or GLYMA.01G153500

146. FERREDOXIN--NITRITE-REDUCTASE-RXN
   6 a reduced ferredoxin + 8 H+ + Nitrite -> 6 an oxidized ferredoxin + 2 H2O + ammonium  (plastid)
   Genes: GLYMA.02G132100 or GLYMA.07G212800

147. Linolenoyl_ACP_desaturase_p
   2 a reduced ferredoxin + 2 H+ + oxygen + Linoleoyl-ACPs_p -> 2 an oxidized ferredoxin + 2 H2O + Linolenoyl-ACPs_p  (plastid)

148. Alpha-Linolenoyl-ACP-hydrolase
   H2O + Linolenoyl-ACPs_p -> H+ + a holo-[acyl-carrier protein] + Alpha-linolenate  (plastid)

149. MALONYL-COA-ACP-TRANSACYL-RXN
   a holo-[acyl-carrier protein] + malonyl-CoA -> CoA + a malonyl-[acp]  (plastid)
   Genes: GLYMA.03G110900 or GLYMA.18G057700 or GLYMA.11G164500

150. 2.3.1.180-RXN
   H+ + acetyl-CoA + a malonyl-[acp] -> CARBON-DIOXIDE_p + CoA + an acetoacetyl-[acp]  (plastid)
   Genes: GLYMA.09G277400 or GLYMA.18G211400 or GLYMA.15G003100

151. acetoacetyl-[acyl-carrier protein] reductase
   NADPH + H+ + an acetoacetyl-[acp] -> NADP + a (R)-3-hydroxybutanoyl-[acp]  (plastid)

152. (3R)-3-hydroxybutanoyl-[acyl-carrier-protein] hydratase
   a (R)-3-hydroxybutanoyl-[acp] -> H2O + a crotonyl-[acp]  (plastid)
   Genes: GLYMA.15G052500 or GLYMA.08G073900 or GLYMA.08G179900 or GLYMA.05G118800 or GLYMA.05G118900

153. crotonyl-[acp] reductase
   H+ + NADH + a crotonyl-[acp] -> NAD+ + a butyryl-[acp]  (plastid)
   Genes: GLYMA.12G027300 or GLYMA.11G101400 or GLYMA.08G345900 or GLYMA.18G156100

154. 3-oxo-hexanoyl-[acyl-carrier protein] synthase
   H+ + a malonyl-[acp] + a butyryl-[acp] -> CARBON-DIOXIDE_p + a holo-[acyl-carrier protein] + a 3-oxo-hexanoyl-[acp]  (plastid)
   Genes: GLYMA.05G129600 or GLYMA.08G084300 or GLYMA.18G270400

155. 3-hydroxyhexanoyl-[acyl-carrier protein] reductase
   NADPH + H+ + a 3-oxo-hexanoyl-[acp] -> NADP + an (R)-3-hydroxyhexanoyl-[acp]  (plastid)

156. 3-hydroxyhexanoyl-[acyl-carrier protein] dehydratase
   an (R)-3-hydroxyhexanoyl-[acp] -> H2O + a trans hex-2-enoyl-[acp]  (plastid)

157. trans hex-2-enoyl-[acp]-reductase
   H+ + NADH + a trans hex-2-enoyl-[acp] -> NAD+ + a hexanoyl-[acyl-carrier-protein]  (plastid)
   Genes: GLYMA.12G027300 or GLYMA.11G101400 or GLYMA.08G345900 or GLYMA.18G156100

158. 3-oxo-octanoyl-[acyl-carrier protein] synthase
   H+ + a malonyl-[acp] + a hexanoyl-[acyl-carrier-protein] -> CARBON-DIOXIDE_p + a holo-[acyl-carrier protein] + a 3-oxo-octanoyl-[acp]  (plastid)
   Genes: GLYMA.05G129600 or GLYMA.08G084300 or GLYMA.18G270400

159. 3-oxo-octanoyl-[acyl-carrier protein] reductase
   NADPH + H+ + a 3-oxo-octanoyl-[acp] -> NADP + a (R)-3-hydroxyoctanoyl-[acp]  (plastid)

160. 3-hydroxyoctanoyl-[acyl-carrier-protein] dehydratase
   a (R)-3-hydroxyoctanoyl-[acp] -> H2O + a trans oct-2-enoyl-[acp]  (plastid)

161. trans oct-2-enoyl-[acp] reductase
   H+ + NADH + a trans oct-2-enoyl-[acp] -> NAD+ + an octanoyl-[acp]  (plastid)
   Genes: GLYMA.12G027300 or GLYMA.11G101400 or GLYMA.08G345900 or GLYMA.18G156100

162. 3-oxo-decanoyl-[acyl-carrier protein] synthase
   H+ + a malonyl-[acp] + an octanoyl-[acp] -> CARBON-DIOXIDE_p + a holo-[acyl-carrier protein] + a 3-oxo-decanoyl-[acp]  (plastid)
   Genes: GLYMA.05G129600 or GLYMA.08G084300 or GLYMA.18G270400

163. 3-oxo-decanoyl-[acyl-carrier protein] reductase
   NADPH + H+ + a 3-oxo-decanoyl-[acp] -> NADP + an (R)-3-hydroxydecanoyl-[acp]  (plastid)

164. 3-hydroxydecanoyl-[acyl-carrier-protein] dehydratase
   an (R)-3-hydroxydecanoyl-[acp] -> H2O + a trans-delta;2-decenoyl-[acp]  (plastid)

165. trans-delta;2-decenoyl-[acp]-reductase
   H+ + NADH + a trans-delta;2-decenoyl-[acp] -> NAD+ + a decanoyl-[acp]  (plastid)
   Genes: GLYMA.12G027300 or GLYMA.11G101400 or GLYMA.08G345900 or GLYMA.18G156100

166. 3-oxo-dodecanoyl-[acyl-carrier protein] synthase
   H+ + a malonyl-[acp] + a decanoyl-[acp] -> CARBON-DIOXIDE_p + a holo-[acyl-carrier protein] + a 3-oxo-dodecanoyl-[acp]  (plastid)
   Genes: GLYMA.05G129600 or GLYMA.08G084300 or GLYMA.18G270400

167. 3-oxo-dodecanoyl-[acyl-carrier protein] reductase
   NADPH + H+ + a 3-oxo-dodecanoyl-[acp] -> NADP + a (R)-3-hydroxydodecanoyl-[acp]  (plastid)

168. 3-hydroxydodecanoyl-[acyl-carrier protein] dehydratase
   a (R)-3-hydroxydodecanoyl-[acp] -> H2O + a trans dodec-2-enoyl-[acp]  (plastid)

169. trans dodec-2-enoyl-[acp] reductase
   H+ + NADH + a trans dodec-2-enoyl-[acp] -> NAD+ + a dodecanoyl-[acp]  (plastid)
   Genes: GLYMA.12G027300 or GLYMA.11G101400 or GLYMA.08G345900 or GLYMA.18G156100

170. 3_1_2_21_RXN_p
   H2O + a dodecanoyl-[acp] -> H+ + a holo-[acyl-carrier protein] + ddca  (plastid)

171. beta;-ketoacyl-acyl-carrier-protein synthase I
   H+ + a malonyl-[acp] + a dodecanoyl-[acp] -> CARBON-DIOXIDE_p + a holo-[acyl-carrier protein] + a 3-oxo-myristoyl-[acp]  (plastid)
   Genes: GLYMA.05G129600 or GLYMA.08G084300 or GLYMA.18G270400

172. 3-oxo-meristoyl-[acyl-carrier protein] reductase
   NADPH + H+ + a 3-oxo-myristoyl-[acp] -> NADP + an (3R)-3-hydroxymyristoyl-[acp]  (plastid)

173. 3-hydroxymyristoyl-[acyl-carrier protein] dehydratase
   an (3R)-3-hydroxymyristoyl-[acp] -> H2O + a trans tetradec-2-enoyl-[acp]  (plastid)

174. trans tetradec-2-enoyl-[acp] reductase
   H+ + NADH + a trans tetradec-2-enoyl-[acp] -> NAD+ + a myristoyl-[acp]  (plastid)
   Genes: GLYMA.12G027300 or GLYMA.11G101400 or GLYMA.08G345900 or GLYMA.18G156100

175. RXN_10727_p
   H2O + a myristoyl-[acp] -> H+ + a holo-[acyl-carrier protein] + CPD-7836_p  (plastid)
   Genes: GLYMA.03G002300

176. 3-oxo-palmitoyl-[acyl-carrier protein] synthase
   H+ + a malonyl-[acp] + a myristoyl-[acp] -> CARBON-DIOXIDE_p + a holo-[acyl-carrier protein] + a 3-oxo-palmitoyl-[acp]  (plastid)
   Genes: GLYMA.05G129600 or GLYMA.08G084300 or GLYMA.18G270400